One subsystem of Mycoplasma genitalium G-37 (ModelSEED/ProjectNotebooks), a genome-scale metabolic model of Mycoplasmoides genitalium: 8 reactions and 5 genes.
The model file names no subsystems; reactions are grouped by the subsystem or pathway that their identifiers have in BiGG, VMH, KEGG or MetaCyc, so a group may be only a fragment of its pathway.

1. 5-methyltetrahydrofolate:NAD+ oxidoreductase, EC 1.5.1.20
   NAD + 5-Methyltetrahydrofolate <=> NADH + H+ + 5-10-Methylenetetrahydrofolate  (cytosol)
   Genes: GAP

2. 5-methyltetrahydrofolate:NADP+ oxidoreductase, EC 1.5.1.20
   NADP + 5-Methyltetrahydrofolate <=> NADPH + H+ + 5-10-Methylenetetrahydrofolate  (cytosol)
   Genes: GAP

3. 5,10-methylenetetrahydrofolate:NADP+ oxidoreductase, EC 1.5.1.5
   NADP + 5-10-Methylenetetrahydrofolate <=> NADPH + 5-10-Methenyltetrahydrofolate  (cytosol)
   Genes: peg_13

4. 5,10-Methenyltetrahydrofolate 5-hydrolase(decyclizing), EC 3.5.4.9
   H2O + 5-10-Methenyltetrahydrofolate <=> H+ + 10-Formyltetrahydrofolate  (cytosol)
   Genes: peg_13

5. Formate:tetrahydrofolate ligase (ADP-forming), EC 6.3.4.3
   ATP + Tetrahydrofolate + Formate <=> ADP + 10-Formyltetrahydrofolate + Phosphate  (cytosol)
   Genes: GAP

6. 5-Formyltetrahydrofolate cyclo-ligase (ADP-forming), EC 6.3.3.2
   5-Formyltetrahydrofolate + ATP => ADP + Phosphate + 5-10-Methenyltetrahydrofolate  (cytosol)
   Genes: peg_251

7. 5,6,7,8-Tetrahydrofolate:NADP+ oxidoreductase, EC 1.5.1.3
   NADP + Tetrahydrofolate <=> NADPH + Dihydrofolate + H+  (cytosol)
   Genes: peg_234 or peg_218

8. Dihydrofolate:NADP+ oxidoreductase, EC 1.5.1.3
   Dihydrofolate + NADP <=> NADPH + H+ + Folate  (cytosol)
   Genes: peg_234 or peg_218

Subsystem: One carbon pool by folate